One subsystem of Path2Models BMID000000140509, a genome-scale metabolic model of Pedobacter saltans (strain ATCC 51119 / DSM 12145 / JCM 21818 / LMG 10337 / NBRC 100064 / NCIMB 13643): 37 reactions and 45 genes.
The model assigns no subsystems; reactions are grouped by the KEGG pathway of their KEGG reaction, so a group may be only a fragment of its pathway. Arrows are two-way because the pipeline did not curate directions.

reaction | equation | compartment | EC | gene rule | PMID
Acetyl-CoA:acetyl-CoA C-acetyltransferase | CoA + acetoacetyl-CoA(4-) <-> 2 acetyl-CoA(4-) | intracellular | 2.3.1.16, 2.3.1.9 | Pedsa_3511 | -
acetyl-CoA:enzyme N6-(dihydrolipoyl)lysine S-acetyltransferase | dihydrolipoylprotein + acetyl-CoA(4-) <-> CoA + [Dihydrolipoyllysine-residue acetyltransferase] S-acetyldihydrolipoyllysine | intracellular | 2.3.1.12 | Pedsa_3117 or Pedsa_0439 or Pedsa_2463 or Pedsa_2763 or Pedsa_3118 | -
R03270 | H(+) + [Dihydrolipoyllysine-residue acetyltransferase] S-acetyldihydrolipoyllysine + Thiamine diphosphate <-> 2-Hydroxyethyl-ThPP + Enzyme N6-(lipoyl)lysine | intracellular | 1.2.4.1 | Pedsa_2763 or Pedsa_3118 or Pedsa_0439 or Pedsa_2463 or Pedsa_3117 | -
pyruvate:thiamin diphosphate acetaldehydetransferase (decarboxylating) | H(+) + H(+) + pyruvate + Thiamine diphosphate <-> CO(2) + 2-Hydroxyethyl-ThPP | intracellular | 1.2.4.1, 2.2.1.6, 4.1.1.1 | Pedsa_2763 or Pedsa_3118 or Pedsa_2350 or Pedsa_2351 or Pedsa_0439 or Pedsa_2463 or Pedsa_3117 or MetaCyc_GHB2_3669_MONOMER or MetaCyc_GHB2_2823_MONOMER or MetaCyc_GHB2_3178_MONOMER | -
phosphate:oxaloacetate carboxy-lyase (adding phosphate;phosphoenolpyruvate-forming) | H(+) + oxaloacetate + phosphate <-> CO(2) + H2O + phosphoenolpyruvate | intracellular | 4.1.1.31 | Pedsa_1059 | -
pyruvate:ubiquinone oxidoreductase | H2O + pyruvate + Ubiquinone <-> CO(2) + acetate + Ubiquinol | intracellular | 1.2.5.1 | Pedsa_3604 | -
ATP:acetate phosphotransferase | acetyl phosphate(2-) + ADP <-> acetate + ATP | intracellular | 2.7.2.1, 2.7.2.15 | Pedsa_1172 or MetaCyc_GHB2_1196_MONOMER | -
Acetyl-CoA hydrolase | H2O + acetyl-CoA(4-) <-> H(+) + CoA + acetate | intracellular | 3.1.2.1 | Pedsa_1394 or MetaCyc_GHB2_1421_MONOMER | -
ATP:acetate adenylyltransferase | H(+) + acetate + ATP <-> diphosphate(3-) + acetyl AMP | intracellular | 6.2.1.1 | Pedsa_0274 | -
acetyl adenylate:CoA acetyltransferase | H(+) + AMP + acetyl-CoA(4-) <-> CoA + acetyl AMP | intracellular | 6.2.1.1 | Pedsa_0274 | -
diphosphate:acetate phosphotransferase | acetyl phosphate(2-) + phosphate <-> diphosphate(3-) + acetate | intracellular | 2.7.2.12 | Pedsa_1172 | -
Acetyl phosphate phosphohydrolase | H2O + acetyl phosphate(2-) <-> H(+) + acetate + phosphate | intracellular | 3.6.1.7 | Pedsa_3265 | -
Acetate:CoA ligase (ADP-forming) | CoA + acetate + ATP <-> acetyl-CoA(4-) + ADP + phosphate | intracellular | 6.2.1.13 | Pedsa_0274 | -
acetyl-CoA:3-methyl-2-oxobutanoate C-acetyltransferase (thioester-hydrolysing, carboxymethyl-forming) | H2O + acetyl-CoA(4-) + 3-methyl-2-oxobutanoate <-> H(+) + CoA + (2S)-2-isopropylmalate(2-) | intracellular | 2.3.3.13, 4.1.3.12 | Pedsa_2355 or MetaCyc_GHB2_2402_MONOMER | -
Acetyl-CoA:carbon-dioxide ligase (ADP-forming) | H(+) + malonyl-CoA(5-) + ADP + phosphate <-> acetyl-CoA(4-) + ATP + bicarbonate | intracellular | 6.4.1.2 | Pedsa_2050 or Pedsa_2667 or Pedsa_3308 or Pedsa_3309 | -
Acetyl-CoA:formate C-acetyltransferase | CoA + pyruvate <-> acetyl-CoA(4-) + formate | intracellular | 1.97.1.4, 2.3.1.54 | Pedsa_0439 or Pedsa_2463 or Pedsa_2763 or Pedsa_3117 or Pedsa_3118 | -
pyruvate:ferredoxin 2-oxidoreductase (CoA-acetylating) | H(+) + CO(2) + reduced ferredoxin + acetyl-CoA(4-) <-> CoA + oxidized ferredoxin + pyruvate | intracellular | 1.2.7.-, 1.2.7.1 | Pedsa_0439 or Pedsa_2463 or Pedsa_2763 or Pedsa_3117 or Pedsa_3118 | -
ATP:pyruvate 2-O-phosphotransferase | pyruvate + ATP <-> H(+) + ADP + phosphoenolpyruvate | intracellular | 2.7.1.40 | Pedsa_2759 or Pedsa_3605 or MetaCyc_GHB2_2819_MONOMER | -
NTP:pyruvate O2-phosphotransferase | pyruvate + ribonucleoside triphosphate <-> ribonucleoside diphosphate + phosphoenolpyruvate | intracellular | 2.7.1.40 | Pedsa_2759 | -
ATP:oxaloacetate carboxy-lyase (transphosphorylating;phosphoenolpyruvate-forming) | CO(2) + ADP + phosphoenolpyruvate <-> ATP + oxaloacetate | intracellular | 4.1.1.49 | Pedsa_1059 | -
(S)-malate:NAD+ oxidoreductase | H(+) + NADH(2-) + oxaloacetate <-> NAD(+) + (S)-malate | intracellular | 1.1.1.299, 1.1.1.37, 1.1.1.38 | Pedsa_0166 or MetaCyc_GHB2_167_MONOMER or MetaCyc_GHB2_267_MONOMER or MetaCyc_GHB2_2230_MONOMER | -
(S)-malate hydro-lyase (fumarate-forming) | H2O + fumarate(2-) <-> (S)-malate | intracellular | 4.2.1.2 | Pedsa_3291 or MetaCyc_GHB2_3352_MONOMER | -
(S)-Malate:(acceptor) oxidoreductase | H(+) + FAD + (S)-malate <-> H(+) + FADH2 + oxaloacetate | intracellular | 1.1.5.4, 1.1.99.16 | Pedsa_2480 | -
GTP:oxaloacetate carboxy-lyase (adding GTP;phosphoenolpyruvate-forming) | H(+) + oxaloacetate + GTP <-> CO(2) + GDP(2-) + phosphoenolpyruvate | intracellular | 4.1.1.32 | Pedsa_1059 | -
ITP:oxaloacetate carboxy-lyase (adding ITP; phosphoenolpyruvate-forming) | H(+) + CO(2) + phosphoenolpyruvate + IDP <-> ITP(3-) + oxaloacetate | intracellular | 4.1.1.32, 4.1.1.49 | Pedsa_1059 | -
(S)-malate:NADP+ oxidoreductase | H(+) + oxaloacetate + NADPH <-> NADP(+) + (S)-malate | intracellular | 1.1.1.299, 1.1.1.82 | Pedsa_0166 or MetaCyc_GHB2_2757_MONOMER | -
(S)-malate:NAD+ oxidoreductase (decarboxylating) | NAD(+) + (S)-malate <-> NADH(2-) + CO(2) + pyruvate | intracellular | 1.1.1.38, 1.1.1.39, 1.1.1.40, 4.1.1.3 | MetaCyc_GHB2_2757_MONOMER | -
(S)-Malate:NADP+ oxidoreductase(oxaloacetate-decarboxylating) | CO(2) + pyruvate + NADPH <-> NADP(+) + (S)-malate | intracellular | 1.1.1.38, 1.1.1.39, 1.1.1.40, 4.1.1.3 | MetaCyc_GHB2_2757_MONOMER | -
enzyme N6-(dihydrolipoyl)lysine:NAD+ oxidoreductase | H(+) + NADH(2-) + Enzyme N6-(lipoyl)lysine <-> dihydrolipoylprotein + NAD(+) | intracellular | 1.8.1.4 | Pedsa_0439 or Pedsa_2463 or Pedsa_1417 or Pedsa_2379 or Pedsa_2380 or Pedsa_2763 or Pedsa_3117 or Pedsa_3118 | -
(R)-Lactate:NAD+ oxidoreductase | H(+) + NADH(2-) + pyruvate <-> (R)-lactate + NAD(+) | intracellular | 1.1.1.28 | Pedsa_3413 or MetaCyc_GHB2_3477_MONOMER | -
Acetaldehyde:NAD+ oxidoreductase | H2O + acetaldehyde + NAD(+) <-> 2 H(+) + NADH(2-) + acetate | intracellular | 1.17.1.4, 1.2.1.18, 1.2.1.19, 1.2.1.21, 1.2.1.22, 1.2.1.24, 1.2.1.28, 1.2.1.3, 1.2.1.31, 1.2.1.32, 1.2.1.36, 1.2.1.39, 1.2.1.41, 1.2.1.46, 1.2.1.47, 1.2.1.48, 1.2.1.5, 1.2.1.69, 1.2.1.8, 1.5.1.12 | MetaCyc_GHB2_804_MONOMER | -
acetaldehyde:NAD+ oxidoreductase (CoA-acetylating) | H(+) + NADH(2-) + acetyl-CoA(4-) <-> CoA + acetaldehyde + NAD(+) | intracellular | 1.2.1.10 | MetaCyc_GHB2_804_MONOMER | -
(S)-lactaldehyde:NAD+ oxidoreductase | H2O + (S)-lactaldehyde + NAD(+) <-> 2 H(+) + NADH(2-) + (S)-lactate | intracellular | 1.2.1.-, 1.2.1.21, 1.2.1.22 | - | -
(S)-Lactate:NAD+ oxidoreductase | H(+) + NADH(2-) + pyruvate <-> (S)-lactate + NAD(+) | intracellular | 1.1.1.27 | MetaCyc_GHB2_2757_MONOMER | -
ATP:pyruvate,water phosphotransferase | H2O + pyruvate + ATP <-> 2 H(+) + AMP + phosphoenolpyruvate + phosphate | intracellular | 2.7.9.2 | Pedsa_2759 | -
acetyl-CoA:phosphate acetyltransferase | CoA + acetyl phosphate(2-) <-> acetyl-CoA(4-) + phosphate | intracellular | 2.3.1.8 | - | -
Succinate:ubiquinone oxidoreductase | succinate(2-) + Ubiquinone <-> Ubiquinol + fumarate(2-) | intracellular | 1.3.5.1 | Pedsa_2929 or Pedsa_2930 or Pedsa_2931 | -

Genes: Pedsa_2763, Pedsa_3118, Pedsa_2350, Pedsa_2351, Pedsa_0439, Pedsa_2463, Pedsa_3117, MetaCyc_GHB2_3669_MONOMER, MetaCyc_GHB2_2823_MONOMER, MetaCyc_GHB2_3178_MONOMER, Pedsa_2759, Pedsa_3605, MetaCyc_GHB2_2819_MONOMER, Pedsa_1417, Pedsa_2379, Pedsa_2380, Pedsa_3291, MetaCyc_GHB2_3352_MONOMER, Pedsa_0166, MetaCyc_GHB2_167_MONOMER, MetaCyc_GHB2_267_MONOMER, MetaCyc_GHB2_2230_MONOMER, Pedsa_3511, Pedsa_2355, MetaCyc_GHB2_2402_MONOMER, Pedsa_1172, MetaCyc_GHB2_1196_MONOMER, Pedsa_1059, Pedsa_3413, MetaCyc_GHB2_3477_MONOMER, Pedsa_2480, Pedsa_3604, Pedsa_0274, Pedsa_1394, MetaCyc_GHB2_1421_MONOMER, Pedsa_2050, Pedsa_2667, Pedsa_3308, Pedsa_3309, Pedsa_3265, Pedsa_2929, Pedsa_2930, Pedsa_2931, MetaCyc_GHB2_2757_MONOMER, MetaCyc_GHB2_804_MONOMER

Subsystem: Pyruvate metabolism